AGORA2 Salmonella enterica subsp enterica serovar Enteritidis str 635290 58: Cell wall biosynthesis
Organism: Salmonella enterica subsp enterica serovar Enteritidis str 635290 58
35 reactions and 23 genes.

- Ethanolamine → Acetaldehyde + Ammonium in the cytosol. Ethanolamine ammonia-lyase (EC 4.3.1.7), encoded by SEEE9058_RS36745 or SEEE9058_RS36750.
- Acetyl-CoA + D-Glucosamine 1-phosphate → N-Acetyl-D-glucosamine 1-phosphate + Coenzyme A + proton in the cytosol. glucosamine-1-phosphate N-acetyltransferase (EC 2.3.1.157), encoded by 887067.3.607_5_4.peg.
- ATP + Ammonium + Undecaprenyl-diphospho-N-acetylmuramoyl-(N-acetylglucosamine)-L-alanyl-D-glutamyl-L-lysyl-D-alanyl-D-alanine → ADP + proton + hydrogenphosphate + Undecaprenyl-diphospho-N-acetylmuramoyl-(N-acetylglucosamine)-L-alanyl-D-glutaminyl-L-lysyl-D-alanyl-D-alanine in the cytosol. glutamine synthetase (uaaAgld) (EC 6.3.1.2), encoded by SEEE9058_RS32905.
- Glycerol 3-phosphate + fa6coa,Iso-C16:0 CoA Isohexadecanoyl-CoA ⇌ 1-hexadecanoyl-sn-glycerol 3-phosphate + Coenzyme A in the cytosol. Hexadecanoyl(palmitoyl)-glycerol-3-phosphate O-acyltransferase, encoded by SEEE9058_RS32085 or (SEEE9058_RS24625 and SEEE9058_RS36390).
- D-Glucosamine 1-phosphate ⇌ D-Glucosamine 6-phosphate in the cytosol. phosphoglucosamine mutase (EC 5.4.2.10), encoded by 887067.3.949_3.peg.
- Glycerol 3-phosphate + Stearoyl-CoA (n-C18:0CoA) → 1-octadecanoyl-sn-glycerol 3-phosphate + Coenzyme A in the cytosol. Stearoyl-glycerol-3-phosphate O-acyltransferase, encoded by SEEE9058_RS32085 or (SEEE9058_RS36390 and SEEE9058_RS24625).
- Glycerol 3-phosphate + Tetradecanoyl-CoA (n-C14:0CoA) ⇌ 1-tetradecanoyl-sn-glycerol 3-phosphate + Coenzyme A in the cytosol. Tetradecanoyl-CoA(myristoyl)-glycerol-3-phosphate O-acyltransferase, encoded by SEEE9058_RS32085 or (SEEE9058_RS36390 and SEEE9058_RS24625).
- dTDP-4-dehydro-6-deoxy-alpha-D-glucose(2-) + L-glutamate → 2-Oxoglutarate + dTDP-4-amino-4,6-dideoxy-D-galactose in the cytosol. dTDP-4-amino-4,6-dideoxy-D-glucose transaminase (EC 2.6.1.59), encoded by SEEE9058_RS24180.
- Acetyl-CoA + dTDP-4-amino-4,6-dideoxy-D-galactose → Coenzyme A + dTDP-4-acetamido-4,6-dideoxy-D-galactose + proton in the cytosol. dTDP-4-amino-4,6-dideoxy-D-glucose acetyltransferase (EC 2.3.1.210), encoded by SEEE9058_RS24175.
- dTDP-4-dehydro-6-deoxy-alpha-D-glucose(2-) → dTDP-4-dehydro-6-deoxy-L-mannose(2-) in the cytosol. DTDP-4-Dehydrorhamnose 3, 5-Epimerase (EC 5.1.3.13), encoded by SEEE9058_RS40740.
- Myristoyllipoteichoic acid (n=24), linked, unsubstituted + 24 UDP-N-acetyl-alpha-D-glucosamine(2-) ⇌ 24 proton + Myristoyllipoteichoic acid (n=24), linked, N-acetyl-D-glucosamine + 24 UDP in the cytosol. myristoyl-lipoteichoic acid synthesis (n=24), linked, N-acetylglucosamine substituted (EC 2.7.8.-), encoded by SEEE9058_RS24145.
- Palmitoyllipoteichoic acid (n=24), linked, unsubstituted + 24 UDP-N-acetyl-alpha-D-glucosamine(2-) ⇌ 24 proton + Palmitoyllipoteichoic acid (n=24), linked, N-acetyl-D-glucosamine + 24 UDP in the cytosol. palmitoyl-lipoteichoic acid synthesis (n=24), linked, N-acetylglucosamine substituted (EC 2.7.8.-), encoded by SEEE9058_RS24145.
- Stearoyllipoteichoic acid (n=24), linked, unsubstituted + 24 UDP-N-acetyl-alpha-D-glucosamine(2-) ⇌ 24 proton + Stearoyllipoteichoic acid (n=24), linked, N-acetyl-D-glucosamine + 24 UDP in the cytosol. stearoyl-lipoteichoic acid synthesis (n=24), linked, N-acetylglucosamine substituted (EC 2.7.8.-), encoded by SEEE9058_RS24145.
- Anteisopentadecanoyllipoteichoic acid (n=24), linked, unsubstituted + 24 UDP-N-acetyl-alpha-D-glucosamine(2-) ⇌ Anteisopentadecanoyllipoteichoic acid (n=24), linked, N-acetyl-D-glucosamine + 24 proton + 24 UDP in the cytosol. anteisopentadecanoyl-lipoteichoic acid synthesis (n=24), linked, N-acetylglucosamine substituted (EC 2.7.8.-), encoded by SEEE9058_RS24145.
- Anteisoheptadecanoyllipoteichoic acid (n=24), linked, unsubstituted + 24 UDP-N-acetyl-alpha-D-glucosamine(2-) ⇌ Anteisoheptadecanoyllipoteichoic acid (n=24), linked, N-acetyl-D-glucosamine + 24 proton + 24 UDP in the cytosol. anteisoheptadecanoyl-lipoteichoic acid synthesis (n=24), linked, N-acetylglucosamine substituted (EC 2.7.8.-), encoded by SEEE9058_RS24145.
- Isotetradecanoyllipoteichoic acid (n=24), linked, unsubstituted + 24 UDP-N-acetyl-alpha-D-glucosamine(2-) ⇌ 24 proton + Isotetradecanoyllipoteichoic acid (n=24), linked, N-acetyl-D-glucosamine + 24 UDP in the cytosol. isotetradecanoyl-lipoteichoic acid synthesis (n=24), linked, N-acetylglucosamine substituted (EC 2.7.8.-), encoded by SEEE9058_RS24145.
- Isopentadecanoyllipoteichoic acid (n=24), linked, unsubstituted + 24 UDP-N-acetyl-alpha-D-glucosamine(2-) ⇌ 24 proton + Isopentadecanoyllipoteichoic acid (n=24), linked, N-acetyl-D-glucosamine + 24 UDP in the cytosol. isopentadecanoyl-lipoteichoic acid synthesis (n=24), linked, N-acetylglucosamine substituted (EC 2.7.8.-), encoded by SEEE9058_RS24145.
- Isohexadecanoyllipoteichoic acid (n=24), linked, unsubstituted + 24 UDP-N-acetyl-alpha-D-glucosamine(2-) ⇌ 24 proton + Isohexadecanoyllipoteichoic acid (n=24), linked, N-acetyl-D-glucosamine + 24 UDP in the cytosol. isohexadecanoyl-lipoteichoic acid synthesis (n=24), linked, N-acetylglucosamine substituted (EC 2.7.8.-), encoded by SEEE9058_RS24145.
- Isoheptadecanoyllipoteichoic acid (n=24), linked, unsubstituted + 24 UDP-N-acetyl-alpha-D-glucosamine(2-) ⇌ 24 proton + Isoheptadecanoyllipoteichoic acid (n=24), linked, N-acetyl-D-glucosamine + 24 UDP in the cytosol. isoheptadecanoyl-lipoteichoic acid synthesis (n=24), linked, N-acetylglucosamine substituted (EC 2.7.8.-), encoded by SEEE9058_RS24145.
- proton + Nicotinamide adenine dinucleotide phosphate - reduced + UDP-N-acetyl-3-O-(1-carboxyvinyl)-D-glucosamine → Nicotinamide adenine dinucleotide phosphate + UDP-N-acetylmuramate in the cytosol. UDP-N-acetylenolpyruvoylglucosamine reductase (EC 1.1.1.158), encoded by SEEE9058_RS30895.
- L-alanine + ATP + UDP-N-acetylmuramate → ADP + proton + hydrogenphosphate + UDP-N-acetylmuramoyl-L-alanine in the cytosol. UDP-N-acetylmuramoyl-L-alanine synthetase (EC 6.3.2.8), encoded by SEEE9058_RS34045.
- ATP + D-Glutamate + UDP-N-acetylmuramoyl-L-alanine → ADP + proton + hydrogenphosphate + UDP-N-acetylmuramoyl-L-alanyl-D-glutamate in the cytosol. UDP-N-acetylmuramoyl-L-alanyl-D-glutamate synthetase (EC 6.3.2.9), encoded by SEEE9058_RS34030.
- meso-2,6-Diaminoheptanedioate + ATP + UDP-N-acetylmuramoyl-L-alanyl-D-glutamate → ADP + proton + hydrogenphosphate + UDP-N-acetylmuramoyl-L-alanyl-D-gamma-glutamyl-meso-2,6-diaminopimelate in the cytosol. UDP-N-acetylmuramoyl-L-alanyl-D-glutamyl-meso-2,6-diaminopimelate synthetase (EC 6.3.2.13), encoded by SEEE9058_RS34015.
- D-Alanyl-D-alanine + ATP + UDP-N-acetylmuramoyl-L-alanyl-D-gamma-glutamyl-meso-2,6-diaminopimelate → ADP + proton + hydrogenphosphate + UDP-N-acetylmuramoyl-L-alanyl-D-glutamyl-meso-2,6-diaminopimeloyl-D-alanyl-D-alanine in the cytosol. UDP-N-acetylmuramoyl-L-alanyl-D-glutamyl-meso-2,6-diaminopimeloyl-D-alanyl-D-alanine synthetase (EC 6.3.2.15), no gene assigned.
- Undecaprenyl phosphate + UDP-N-acetylmuramoyl-L-alanyl-D-glutamyl-meso-2,6-diaminopimeloyl-D-alanyl-D-alanine → Undecaprenyl-diphospho-N-acetylmuramoyl-L-alanyl-D-glutamyl-meso-2,6-diaminopimeloyl-D-alanyl-D-alanine + UMP in the cytosol. phospho-N-acetylmuramoyl-pentapeptide-transferase (meso-2,6-diaminopimelate) (EC 2.7.8.13), encoded by SEEE9058_RS34025.
- UDP-N-acetyl-alpha-D-glucosamine(2-) + Undecaprenyl-diphospho-N-acetylmuramoyl-L-alanyl-D-glutamyl-meso-2,6-diaminopimeloyl-D-alanyl-D-alanine → proton + Undecaprenyl-diphospho-N-acetylmuramoyl-(N-acetylglucosamine)-L-ala-D-glu-meso-2,6-diaminopimeloyl-D-ala-D-ala + UDP in the cytosol. UDP-N-acetylglucosamine-N-acetylmuramyl-(pentapeptide)pyrophosphoryl-undecaprenol N-acetylglucosamine transferase (EC 2.4.1.227), encoded by SEEE9058_RS34040.
- ATP + Ammonium + Undecaprenyl-diphospho-N-acetylmuramoyl-(N-acetylglucosamine)-L-ala-D-glu-meso-2,6-diaminopimeloyl-D-ala-D-ala → ADP + proton + hydrogenphosphate + Undecaprenyl-diphospho-N-acetylmuramoyl-(N-acetylglucosamine)-L-alanyl-D-glutaminyl-meso-2,6-diaminopimeloyl-D-alanyl-D-alanine in the cytosol. glutamine synthetase (uaagmda) (EC 6.3.1.2), encoded by SEEE9058_RS32905.
- Peptidoglycan polymer (n-1 subunits) + proton + Undecaprenyl-diphospho-N-acetylmuramoyl-(N-acetylglucosamine)-L-ala-D-glu-meso-2,6-diaminopimeloyl-D-ala-D-ala → Peptidoglycan polymer (n subunits) + Carbon dioxide + Undecaprenyl diphosphate in the cytosol. Peptidoglycan subunit synthesis, encoded by SEEE9058_RS29835 or SEEE9058_RS34360.
- Water + Undecaprenyl diphosphate → proton + hydrogenphosphate + Undecaprenyl phosphate in the cytosol. undecaprenyl-diphosphatase (EC 3.6.1.27), encoded by SEEE9058_RS36380.
- UDP-N-acetyl-alpha-D-glucosamine(2-) + Undecaprenyl phosphate → UMP + Undecaprenyl diphospho N-acetyl-glucosamine in the cytosol. UDP-N-acetylglucosamine:undecaprenylphosphate N-acetylglucosamine -1-phosphate transferase (EC 2.7.8.33), encoded by SEEE9058_RS24145.
- UDP-N-acetylmuramoyl-L-alanyl-gamma-D-glutamyl-L-lysyl-D-alanyl-D-alanine + Undecaprenyl phosphate → Undecaprenyl-diphospho-N-acetylmuramoyl-L-alanyl-gamma-D-glutamyl-L-lysyl-D-alanyl-D-alanine + UMP in the cytosol. phospho-N-acetylmuramoyl-pentapeptide-transferase (gamma-glutamate) (EC 2.7.8.13), encoded by SEEE9058_RS34025.
- Undecaprenyl-diphospho-N-acetylmuramoyl-L-alanyl-gamma-D-glutamyl-L-lysyl-D-alanyl-D-alanine + UDP-N-acetyl-alpha-D-glucosamine(2-) → proton + Undecaprenyl-diphospho-N-acetylmuramoyl-(N-acetylglucosamine)-L-alanyl-gamma-D-glutamyl-L-lysyl-D-alanyl-D-alanine + UDP in the cytosol. UDP-N-acetylglucosamine-N-acetylmuramyl-(pentapeptide)pyrophosphoryl-undecaprenol N-acetylglucosamine transferase (EC 2.4.1.227), encoded by SEEE9058_RS34040.
- ATP + Ammonium + Undecaprenyl-diphospho-N-acetylmuramoyl-(N-acetylglucosamine)-L-alanyl-gamma-D-glutamyl-L-lysyl-D-alanyl-D-alanine → ADP + proton + hydrogenphosphate + Undecaprenyl-diphospho-N-acetylmuramoyl-(N-acetylglucosamine)-L-alanyl-D-isoglutaminyl-L-lysyl-D-alanyl-D-alanine in the cytosol. glutamine synthetase (uaaGgla) (EC 6.3.1.2), encoded by SEEE9058_RS32905.
- Farnesyl diphosphate + 8 Isopentenyl diphosphate → 8 Diphosphate + Undecaprenyl diphosphate in the cytosol. Undecaprenyl diphosphate synthase (EC 2.5.1.31), encoded by SEEE9058_RS39125.
- 2-Octaprenyl-6-methoxy-1,4-benzoquinone + S-Adenosyl-L-methionine → 2-Octaprenyl-3-methyl-6-methoxy-1,4-benzoquinone + S-Adenosyl-L-homocysteine + proton in the cytosol. URFGTT (EC 2.1.1.-), encoded by 887067.3.67_13.peg.